AGORA2 Salmonella enterica subsp enterica serovar Enteritidis str 77 0424: Nitrogen metabolism
Organism: Salmonella enterica subsp enterica serovar Enteritidis str 77 0424
3 reactions and 2 genes.

1. nitric oxide dioxygenase (NODOx), EC 1.14.12.17
   Nicotinamide adenine dinucleotide - reduced + 2 Nitric oxide + 2 O2 → proton + Nicotinamide adenine dinucleotide + 2 Nitrate  (cytosol)
   Genes: 891411.3.2736_88.peg

2. nitric oxide dioxygenase (NODOy), EC 1.14.12.17
   Nicotinamide adenine dinucleotide phosphate - reduced + 2 Nitric oxide + 2 O2 → proton + Nicotinamide adenine dinucleotide phosphate + 2 Nitrate  (cytosol)
   Genes: 891411.3.2736_88.peg

3. Ureidoglycolate hydrolase (UGLYCH), EC 3.5.3.19
   Water + 2 proton + (-)-Ureidoglycolate → Carbon dioxide + glyoxylate + 2 Ammonium  (cytosol)
   Genes: SEEE0424_RS35210